AGORA2 Escherichia coli 53638: Ascorbate and aldarate metabolism
Organism: Escherichia coli 53638
8 reactions and 10 genes.

reaction | equation | compartment | EC | gene rule | PMID
2DDPENTHL: 2-Dehydro-3-deoxy-L-arabinonate hydro-lyase | 2-Dehydro-3-deoxy-L-pentonate -> 2,5-Dioxopentanoate + H2O | cytosol | 4.2.1.43 | WP_000048190.1 or EC53638_RS20265 | -
ASCBPL: L-ascorbate 6-phosphate lactonase | L-ascorbate-6-phosphate + H2O -> 3-keto-L-gulonate-6-phosphate + H+ | cytosol | 3.1.1.- | EC53638_RS07790 | -
GALCTD: galactarate dehydratase | D-Galactarate -> 5-Dehydro-4-deoxy-D-glucarate + H2O | cytosol | 4.2.1.42 | EC53638_RS13740 or WP_001273765.1 | -
GLCRAL: 5-dehydro-4-deoxyglucarate aldolase | 5-Dehydro-4-deoxy-D-glucarate -> 2-Hydroxy-3-oxopropanoate + Pyruvate | cytosol | 4.1.2.20 | EC53638_RS13755 | -
2DH3DGLCA: 2-dehydro-3-deoxyglucarate aldolase (EC 4.1.2.20) | 2-Hydroxy-3-oxopropanoate + Pyruvate <-> 2-Dehydro-3-deoxy-D-glucarate | cytosol | 4.1.2.20 | EC53638_RS13755 | -
GLCRD: glucarate dehydratase | D-glucarate(2-) -> 5-Dehydro-4-deoxy-D-glucarate + H2O | cytosol | 4.2.1.40 | EC53638_RS15595 or WP_000211764.1 or WP_000098248.1 | -
GLCRHL: D-glucarate hydro-lyase | D-glucarate(2-) -> 2-Dehydro-3-deoxy-D-glucarate + H2O | cytosol | 4.2.1.40 | WP_000098248.1 or WP_000211764.1 or EC53638_RS15595 | -
LGCN14LACH: L-Gulono-1,4-lactone lactonohydrolase | L-gulono-1,4-lactone + H2O <-> L-gulonate + H+ | cytosol | - | WP_000635545.1 | -